Glucosinolate biosynthesis in Koribacter versatilis (strain Ellin345)
Subsystem of Path2Models BMID000000140739, a genome-scale metabolic model of Koribacter versatilis (strain Ellin345). It holds 3 reactions and 3 genes.
The model assigns no subsystems; reactions are grouped by the KEGG pathway of their KEGG reaction, so a group may be only a fragment of its pathway. Arrows are two-way because the pipeline did not curate directions.

1. L-Valine:2-oxoglutarate aminotransferase, EC 2.6.1.42, 2.6.1.6
   3-methyl-2-oxobutanoate + L-glutamate <=> L-valine zwitterion + 2-oxoglutarate  (intracellular)
   Genes: Acid345_0712 or Acid345_1458 or MetaCyc_GHL8_719_MONOMER

2. L-Isoleucine:2-oxoglutarate aminotransferase, EC 2.6.1.42, 2.6.1.67
   2-oxoglutarate + L-isoleucine zwitterion <=> (S)-3-methyl-2-oxovalerate + L-glutamate  (intracellular)
   Genes: Acid345_0712 or MetaCyc_GHL8_719_MONOMER

3. L-Leucine:2-oxoglutarate aminotransferase, EC 2.6.1.42, 2.6.1.6, 2.6.1.67
   4-methyl-2-oxopentanoate + L-glutamate <=> L-leucine zwitterion + 2-oxoglutarate  (intracellular)
   Genes: Acid345_0712 or MetaCyc_GHL8_719_MONOMER